KBase model GCF_000313175.2: Fructose and mannose metabolism
Organism: Leptospira santarosai serovar Shermani str. LT 821
3 reactions and 4 genes.
The model file names no subsystems; reactions are grouped by the subsystem or pathway that their identifiers have in BiGG, VMH, KEGG or MetaCyc, so a group may be only a fragment of its pathway.

1. GTP:alpha-D-mannose-1-phosphate guanylyltransferase (rxn00641_c0), EC 2.7.7.13
   GTP + D-Mannose1-phosphate <=> PPi + GDP-mannose  (cytosol)
   Genes: LSS_RS10740

2. GDP-mannose 4,6-hydro-lyase (GDP-4-dehydro-6-deoxy-D-mannose-forming) (rxn00642_c0), EC 4.2.1.47
   GDP-mannose => H2O + GDP-4-dehydro-D-rhamnose  (cytosol)
   Genes: LSS_RS00870 and gmd

3. GDP-L-fucose:NADP+ 4-oxidoreductase (3,5-epimerizing) (rxn03962_c0), EC 1.1.1.271
   NADP + GDP-L-fucose <=> NADPH + H+ + GDP-4-dehydro-D-rhamnose  (cytosol)
   Genes: LSS_RS10600